A KEGG organism pathway
Organism: Salmonella enterica subsp. enterica serovar Enteritidis EC20090332 (Prokaryotes > Bacteria > Enterobacteria > Salmonella)
Genes are placed on KEGG's reference pathway by orthology. The organism may not use every step.

Genes:
ffs (AU39_23325): signal recognition particle 4.5S RNA [K01983]
secA (AU39_00680): preprotein translocase subunit SecA [K03070; EC 7.4.2.8]
AU39_18190: preprotein translocase subunit SecB [K03071]
secD (AU39_01985): preprotein translocase subunit SecD [K03072]
secE (AU39_20390): preprotein translocase subunit SecE [K03073]
AU39_01990: preprotein translocase subunit SecF [K03074]
secG (AU39_16120): preprotein translocase subunit SecG [K03075]
secY (AU39_16770): preprotein translocase subunit SecY [K03076]
AU39_12985: S26 family signal peptidase [K03100; EC 3.4.21.89]
lspA (AU39_00230): lipoprotein signal peptidase [K03101; EC 3.4.23.36]
AU39_13185: signal recognition particle [K03106; EC 3.6.5.4]
AU39_17515: fused signal recognition particle receptor [K03110]
AU39_19495: sec-independent protein translocase protein TatA [K03116]
AU39_19500: sec-independent protein translocase protein TatB [K03117]
AU39_19505: sec-independent protein translocase protein TatC [K03118]
yajC (AU39_01980): preprotein translocase subunit YajC [K03210]
AU39_18870: YidC/Oxa1 family membrane protein insertase [K03217]
tatE (AU39_03075): sec-independent protein translocase protein TatE [K03425]
AU39_00675: secretion monitor [K13301]

This pathway is Protein export - Salmonella enterica subsp. enterica serovar Enteritidis EC20090332.
KEGG pathway senv03060
Class: Genetic Information Processing > Folding, sorting and degradation

The protein export is the active transport of proteins from the cytoplasm to the exterior of the cell, or to the periplasmic compartment in Gram-negative bacteria. The sec dependent pathway is the general protein export system that transports newly synthesized proteins into or across the cell membrane. The translocation channel is formed from a conserved trimeric membrane protein complex, called the Sec61/SecY complex. The twin-arginine translocation (Tat) pathway is another protein transport system that transports folded proteins in bacteria, archaea, and chloroplasts. Many Tat systems comprise three functionally different membrane proteins, TatA, TatB, and TatC, but TatA and TatE seem to have overlapping functions, with TatA having by far the more important role.
